Reactions with no subsystem in an organism or community that the file does not name
Subsystem of SRR9275272.asm1 (Gibbons-Lab/2021_microbiome_course_data), a genome-scale metabolic model of an organism or community that the file does not name. It holds 43 reactions and 31 genes.

1. Aryl alcohol dehydrogenase (AALDH)
   Nicotinamide adenine dinucleotide - reduced + Phenylacetaldehyde ⇌ Nicotinamide adenine dinucleotide + Phenylethyl alcohol  (cytosol)

2. Phosphoadenylyl selenate reductase  thioredoxin (ADSELR)
   3'-Phosphoadenylylselenate + Reduced thioredoxin → 2 H+ + Adenosine 3',5'-bisphosphate + Selenite + Oxidized thioredoxin  (cytosol)
   Genes: k141_61_326 or k141_82_38

3. Phosphomethylpyrimidine synthase (AHMMPS2)
   5-amino-1-(5-phospho-D-ribosyl)imidazole + S-Adenosyl-L-methionine → 4-Amino-2-methyl-5-phosphomethylpyrimidine + Carbon monoxide + 5'-Deoxyadenosine + Formate + H+ + L-Methionine  (cytosol)
   Genes: k141_67_83

4. 4-amino-5-hydroxymethyl-2-methylpyrimidine 5-phosphotransferase (ATP) (AHMMPDPT)
   4-Amino-2-methyl-5-phosphomethylpyrimidine + ATP → 2-Methyl-4-amino-5-hydroxymethylpyrimidine diphosphate + ADP + H+  (cytosol)

5. Biomass reaction (Growth)
   0.000223 10-Formyltetrahydrofolate + 0.513689 L-Alanine + 0.000223 S-Adenosyl-L-methionine + 0.295792 L-Arginine + 0.241055 L-Asparagine + 0.241055 L-Aspartate + 54.1248 ATP + 0.005205 Calcium + 0.005205 Chloride + 0.000576 Coenzyme A + 0.0001 Co2+ + 0.133508 CTP + 0.000709 Copper + 0.09158 L-Cysteine + 0.026166 DATP + 0.027017 DCTP + 0.027017 DGTP + 0.026166 DTTP + 0.000223 Flavin adenine dinucleotide oxidized + 0.006715 Fe2+ + 0.007808 Iron (Fe3+) + 0.26316 L-Glutamine + 0.26316 L-Glutamate + 0.612638 Glycine + 0.215096 GTP + 48.6015 H2O + 0.094738 L-Histidine + 0.290529 L-Isoleucine + 0.195193 Potassium + 0.450531 L-Leucine + 0.343161 L-Lysine + 0.153686 L-Methionine + 0.008675 Magnesium + 0.000223 5,10-Methylenetetrahydrofolate + 0.000691 Manganese + 0.0001 Menaquinol 8 + 0.001831 Nicotinamide adenine dinucleotide + 0.000447 Nicotinamide adenine dinucleotide phosphate + 0.185265 L-Phenylalanine + 0.221055 L-Proline + 0.000223 Pyridoxal 5'-phosphate + 0.000223 Riboflavin C17H20N4O6 + 0.215792 L-Serine + 0.004338 Sulfate + 0.000223 5,6,7,8-Tetrahydrofolate + 0.000223 Thiamine diphosphate + 0.253687 L-Threonine + 0.056843 L-Tryptophan + 0.137896 L-Tyrosine + 0.1 Undecaprenyl-diphospho-N-acetylmuramoyl-(N-acetylglucosamine)-L-ala-D-glu-meso-2,6-diaminopimeloyl-D-ala-D-ala + 0.144104 UTP + 0.423162 L-Valine + 0.000341 Zinc → 53.95 ADP + 53.95 H+ + 53.9457 Phosphate + 0.773903 Diphosphate  (cytosol)

6. Anthranilate synthase (NH3) (ANSN)
   Chorismate + Ammonia → Anthranilate + H2O + Pyruvate  (cytosol)
   Genes: k141_46_61 and k141_46_62

7. Pyruvate acetaldehydetransferase (decarboxylating) (ACLSa_1)
   2 H+ + Pyruvate + Thiamine diphosphate → 2-(alpha-Hydroxyethyl)thiamine diphosphate + CO2  (cytosol)
   Genes: k141_54_69 and k141_54_70

8. 2-aceto-2-hydroxybutanoate synthase (ACHBS2)
   2-(alpha-Hydroxyethyl)thiamine diphosphate + 2-Oxobutanoate → (S)-2-Aceto-2-hydroxybutanoate + H+ + Thiamine diphosphate  (cytosol)
   Genes: k141_54_69 and k141_54_70

9. PDC
   2-(alpha-Hydroxyethyl)thiamine diphosphate ⇌ Acetaldehyde + Thiamine diphosphate  (cytosol)

10. Acetolactate synthase (ACLSb_1)
   2-(alpha-Hydroxyethyl)thiamine diphosphate + Pyruvate → (S)-2-Acetolactate + H+ + Thiamine diphosphate  (cytosol)
   Genes: k141_54_69 and k141_54_70

11. L-alanine dehydrogenase (ALAD_L2)
   2 H+ + Nicotinamide adenine dinucleotide - reduced + Ammonia + Pyruvate → L-Alanine + H2O + Nicotinamide adenine dinucleotide  (cytosol)
   Genes: k141_75_52

12. L-aspartate oxidase (deaminating; oxaloacetate) (ASPO5_2)
   L-Aspartate + H2O + O2 → Hydrogen peroxide + H+ + Ammonia + Oxaloacetate  (cytosol)
   Genes: k141_72_287

13. CTP synthase (NH3) (CTPS1_2)
   ATP + Ammonia + UTP → ADP + CTP + H+ + Phosphate  (cytosol)
   Genes: k141_15_6

14. Cysteine lyase (nadph) (CYSLY3)
   L-Cysteine + H+ + Nicotinamide adenine dinucleotide phosphate - reduced → L-Alanine + Hydrogen sulfide + Nicotinamide adenine dinucleotide phosphate  (cytosol)
   Genes: k141_72_57

15. Diaminohydroxyphosphoribosylaminopyrimidine deaminase (DHPPDA_2)
   2 5 Diamino 6 hydroxy 4 5 phosphoribosylamino pyrimidine + H2O → 5-Amino-6-(5'-phosphoribosylamino)uracil + Ammonia  (cytosol)
   Genes: k141_20_14

16. FGFT
   N2-Formyl-N1-(5-phospho-D-ribosyl)glycinamide + 2 H+ + 5,6,7,8-Tetrahydrofolate → N1-(5-Phospho-D-ribosyl)glycinamide + H2O + 5,10-Methenyltetrahydrofolate  (cytosol)
   Genes: k141_46_148 or k141_72_124

17. Aldose 1 epimerase (GALM)
   D-Galactose ⇌ Alpha D galactose  (cytosol)
   Genes: k141_68_112

18. Galactokinase (GALK2)
   Alpha D galactose + ATP → ADP + Alpha-D-Galactose 1-phosphate + H+  (cytosol)
   Genes: k141_61_385

19. Glutamine synthetase (GLNS_1)
   ATP + L-Glutamate + Ammonia → ADP + L-Glutamine + Phosphate  (cytosol)
   Genes: k141_54_211 or k141_75_201

20. Glutamyl tRNA synthetase (GLUTRS_2)
   ATP + L-Glutamate + TRNA (Glu) → AMP + L-Glutamyl-tRNA(Glu) + Diphosphate  (cytosol)
   Genes: k141_65_4

21. Carboxylic acid dissociation (H2CO3D2)
   H+ + Bicarbonate ⇌ Carbonic acid  (cytosol)
   Genes: none (spontaneous)

22. Histidinol dehydrogenase (HISTDa_1)
   L-Histidinol + Nicotinamide adenine dinucleotide → 2 H+ + L-Histidinal + Nicotinamide adenine dinucleotide - reduced  (cytosol)
   Genes: k141_12_139

23. Histidinal dehydrogenase (HISTDb_1)
   H2O + L-Histidinal + Nicotinamide adenine dinucleotide → H+ + L-Histidine + Nicotinamide adenine dinucleotide - reduced  (cytosol)
   Genes: k141_12_139

24. 2C-methyl-D-erythritol 2,4 cyclodiphosphate dehydratase (FRDX) (MECDPDH3_syn)
   2-C-methyl-D-erythritol 2,4-cyclodiphosphate + 2 Reduced ferredoxin + H+ → 2 Oxidized ferredoxin + 1-hydroxy-2-methyl-2-(E)-butenyl 4-diphosphate + H2O  (cytosol)
   Genes: k141_85_178

25. NADH peroxidase (NADHPO), EC 1.11.1.1
   Hydrogen peroxide + H+ + Nicotinamide adenine dinucleotide - reduced → 2 H2O + Nicotinamide adenine dinucleotide  (cytosol)
   Genes: k141_75_70 or (k141_72_190 and k141_72_191)

26. NADH oxidase (NOX), EC 1.6.3.1, 1.6.3.3
   H+ + Nicotinamide adenine dinucleotide - reduced + O2 → Hydrogen peroxide + Nicotinamide adenine dinucleotide  (cytosol)
   Genes: k141_75_70

27. Pyrodoxine-5-phosphate synthase a (PDX5PSa)
   Nicotinamide adenine dinucleotide + O-Phospho-4-hydroxy-L-threonine → 2-Amino-3-oxo-4-phosphonooxybutyrate + H+ + Nicotinamide adenine dinucleotide - reduced  (cytosol)
   Genes: k141_54_247

28. Pyrodoxine-5-phosphate synthase b (PDX5PSb)
   2-Amino-3-oxo-4-phosphonooxybutyrate + H+ → 3-Amino-2-oxopropyl phosphate + CO2  (cytosol)

29. Pyrodoxine-5-phosphate synthase c (PDX5PSc)
   3-Amino-2-oxopropyl phosphate + 1-deoxy-D-xylulose 5-phosphate ⇌ 2 H2O + H+ + Pyridoxine 5'-phosphate + Phosphate  (cytosol)
   Genes: k141_52_89

30. Prenyl transferase (PREN)
   Farnesyl diphosphate + 4 Isopentenyl diphosphate → All-trans-Heptaprenyl diphosphate + 4 Diphosphate  (cytosol)
   Genes: k141_72_219

31. Tryptophan synthase (TRPS3_1)
   C'-(3-Indolyl)-glycerol 3-phosphate → Glyceraldehyde 3-phosphate + Indole  (cytosol)
   Genes: k141_46_57 and k141_46_63

32. Tryptophan synthase (TRPS2_1)
   Indole + L-Serine ⇌ H2O + L-Tryptophan  (cytosol)
   Genes: k141_46_57 and k141_46_63

33. Aromatic amino acid aminotransferase phenylalanine (araphe3)
   Indolepyruvate + L-Phenylalanine ⇌ Phenylpyruvate + L-Tryptophan  (cytosol)
   Genes: k141_80_91

34. Aromatic amino acid aminotransferase phenylalanine (araphe1)
   4-Methyl-2-oxopentanoate + L-Phenylalanine ⇌ L-Leucine + Phenylpyruvate  (cytosol)
   Genes: k141_80_91

35. Aromatic amino acid aminotransferase tryptophan (aratry1)
   4-Methyl-2-oxopentanoate + L-Tryptophan ⇌ Indolepyruvate + L-Leucine  (cytosol)
   Genes: k141_80_91

36. Aromatic amino acid aminotransferase tryptophan (aratry2)
   (S)-3-Methyl-2-oxopentanoate + L-Tryptophan ⇌ L-Isoleucine + Indolepyruvate  (cytosol)
   Genes: k141_80_91

37. Aromatic amino acid aminotransferase phenylalanine (araphe2)
   (S)-3-Methyl-2-oxopentanoate + L-Phenylalanine ⇌ L-Isoleucine + Phenylpyruvate  (cytosol)
   Genes: k141_80_91

38. Aromatic amino acid aminotransferase tyrosine (aratyr2)
   (S)-3-Methyl-2-oxopentanoate + L-Tyrosine ⇌ 3-(4-Hydroxyphenyl)pyruvate + L-Isoleucine  (cytosol)
   Genes: k141_80_91

39. Aromatic amino acid aminotransferase tyrosine (aratyr1)
   4-Methyl-2-oxopentanoate + L-Tyrosine ⇌ 3-(4-Hydroxyphenyl)pyruvate + L-Leucine  (cytosol)
   Genes: k141_80_91

40. Aromatic amino acid aminotransferase tyrosine (aratyr3)
   Phenylpyruvate + L-Tyrosine ⇌ 3-(4-Hydroxyphenyl)pyruvate + L-Phenylalanine  (cytosol)
   Genes: k141_80_91

41. Aromatic amino acid aminotransferase tyrosine (aratyr4)
   Indolepyruvate + L-Tyrosine ⇌ 3-(4-Hydroxyphenyl)pyruvate + L-Tryptophan  (cytosol)
   Genes: k141_80_91

42. Glycine oxidoreductase (NADH) (GOR1)
   Glyoxylate + 2 H+ + Nicotinamide adenine dinucleotide - reduced + Ammonia → Glycine + H2O + Nicotinamide adenine dinucleotide  (cytosol)
   Genes: k141_75_52

43. Glycine oxidase (GOX)
   Glycine + H2O + O2 → Glyoxylate + Hydrogen peroxide + H+ + Ammonia  (cytosol)
   Genes: k141_67_82

Genes: k141_54_69, k141_54_70, k141_61_326, k141_82_38, k141_67_83, k141_75_52, k141_46_61, k141_46_62, k141_72_287, k141_15_6, k141_72_57, k141_20_14, k141_46_148, k141_72_124, k141_61_385, k141_68_112, k141_54_211, k141_75_201, k141_65_4, k141_67_82, k141_12_139, k141_85_178, k141_75_70, k141_72_190, k141_72_191, k141_54_247, k141_52_89, k141_72_219, k141_46_57, k141_46_63, k141_80_91